One subsystem of GCA_003269275.1 (dienerlab/2026_strain_course), a genome-scale metabolic model of an organism or community that the file does not name: 3 reactions and 2 genes.

- H+ + NADPH + trdox => NADP + trdrd in the cytosol. NADPH:oxidized-thioredoxin oxidoreductase (EC 1.8.1.9), encoded by QLTS01000001_1_661 or QLTS01000002_1_92. KEGG R02016; MetaNetX MNXR104766.
- NADPH + S-Glutathionyl-L-cysteine => NADP + L-Cysteine + GSH in the cytosol. L-cysteine,glutathione:NADP+ oxidoreductase (disulfide-forming) (EC 1.8.1.9), encoded by QLTS01000001_1_661 or QLTS01000002_1_92. KEGG R00900; MetaNetX MNXR106738.
- 2 H+ + 2 NADPH + Methylselenic acid => 2 H2O + 2 NADP + Methaneselenol in the cytosol. methaneselenol:NADP+ oxidoreductase (EC 1.8.1.9), encoded by QLTS01000001_1_661 or QLTS01000002_1_92.

Genes: QLTS01000001_1_661, QLTS01000002_1_92

Subsystem: thioredoxin pathway